One subsystem of AGORA2 Klebsiella pneumoniae subsp rhinoscleris ATCC 13884, a genome-scale metabolic model of Klebsiella pneumoniae subsp rhinoscleris ATCC 13884, version 2.01: 20 reactions and 23 genes.
Reactions are grouped by the subsystem they have in other AGORA2 strains.

1. acetyl-CoA C-acyltransferase (butanoyl-CoA) (r), EC 2.3.1.16
   Acetyl-CoA + Butanoyl-CoA ⇌ 3-Oxohexanoyl-CoA + CoA  (cytoplasm)
   Genes: BN1223_RS09480 or BN1223_RS25380 or BN1223_RS19835 or BN1223_RS15985 or BN1223_RS15985 or BN1223_RS19835 or BN1223_RS25380 or BN1223_RS03765 or BN1223_RS09480

2. acetyl-CoA C-acyltransferase (hexanoyl-CoA) (r), EC 2.3.1.16
   Acetyl-CoA + Hexanoyl-CoA (n-C6:0CoA) ⇌ 3-Oxooctanoyl-CoA + CoA  (cytoplasm)
   Genes: BN1223_RS09480 or BN1223_RS25380 or BN1223_RS19835 or BN1223_RS15985

3. acetyl-CoA C-acyltransferase (octanoyl-CoA) (r), EC 2.3.1.16
   Acetyl-CoA + Octanoyl-CoA (n-C8:0CoA) ⇌ 3-Oxodecanoyl-CoA + CoA  (cytoplasm)
   Genes: BN1223_RS19835 or BN1223_RS25380 or BN1223_RS15985 or BN1223_RS09480

4. acetyl-CoA C-acyltransferase (decanoyl-CoA) (r), EC 2.3.1.16
   Acetyl-CoA + Decanoyl-CoA (n-C10:0CoA) ⇌ 3-Oxododecanoyl-CoA + CoA  (cytoplasm)
   Genes: BN1223_RS09480 or BN1223_RS15985 or BN1223_RS25380 or BN1223_RS19835

5. acetyl-CoA C-acyltransferase (dodecanoyl-CoA) (r), EC 2.3.1.16
   Acetyl-CoA + Dodecanoyl-CoA (n-C12:0CoA) ⇌ 3-Oxotetradecanoyl-CoA + CoA  (cytoplasm)
   Genes: BN1223_RS15985 or BN1223_RS19835 or BN1223_RS25380 or BN1223_RS09480

6. acetyl-CoA C-acyltransferase (tetradecanoyl-CoA) (r), EC 2.3.1.16
   Acetyl-CoA + Tetradecanoyl-CoA (n-C14:0CoA) ⇌ 3-oxopalmitoyl-CoA(4-) + CoA  (cytoplasm)
   Genes: BN1223_RS15985 or BN1223_RS25380 or BN1223_RS19835 or BN1223_RS09480

7. O-Acylcarnitine acylhydrolase
   H2O + O-Acylcarnitine ⇌ R total + L-Carnitine + H+  (cytoplasm)
   Genes: BN1223_RS01180 or WP_002895166.1

8. Acylcoa Hydrolase, Cis, Cis-11, 14-Eicosadienoyl Coenzyme A
   cis,cis-11,14-eicosadienoyl-CoA + H2O → CoA + Cis,Cis-11,14-Eicosadienoic Acid + H+  (cytoplasm)
   Genes: WP_032451838.1 or BN1223_RS10730

9. (13Z,16Z)-Docosadi-13,16-enoyl-CoA hydrolase
   (13Z,16Z)-Docosadi-13,16-enoyl-CoA + H2O ⇌ CoA + 13,16-Docosadienoic acid + 2 H+  (cytoplasm)
   Genes: BN1223_RS10730 or WP_032451838.1

10. fatty-acyl-ACP hydrolase, EC 3.1.2.21
   H2O + Octanoyl-ACP (n-C8:0ACP) → acyl carrier protein + H+ + octanoate (n-C8:0)  (cytoplasm)
   Genes: BN1223_RS10730 or WP_032451838.1

11. Acetyl Coenzyme A Acp Transacylase, EC 2.3.1.38
   acyl carrier protein + Acetyl-CoA ⇌ Acetyl-ACP + CoA  (cytoplasm)
   Genes: (BN1223_RS05220 and BN1223_RS05240) or WP_004145372.1 or WP_004143996.1

12. fatty-acyl-ACP hydrolase
   Decanoyl-ACP (n-C10:0ACP) + H2O ⇌ acyl carrier protein + caprate + H+  (cytoplasm)
   Genes: WP_032451838.1 or BN1223_RS10730

13. Malonyl Coenzyme A-Acp Transacylase, EC 2.3.1.85
   acyl carrier protein + Malonyl-CoA ⇌ CoA + Malonyl-[acyl-carrier protein]  (cytoplasm)
   Genes: BN1223_RS05235 or WP_004143996.1 or WP_004145372.1

14. (3S)-3-Hydroxyacyl-CoA:NAD+ oxidoreductase
   (S)-3-Hydroxyacyl-CoA + NAD+ ⇌ 3-Oxoacyl-CoA + H+ + NADH  (cytoplasm)
   Genes: BN1223_RS25375 or BN1223_RS19840 or BN1223_RS05985 or WP_004140114.1

15. (S)-3-Hydroxybutanoyl-CoA:NADP+ oxidoreductase
   3-Hydroxybutanoyl-CoA + NADP+ ⇌ Acetoacetyl-CoA + 2 H+ + NADPH  (cytoplasm)
   Genes: WP_004145373.1 or BN1223_RS19840

16. Palmitoyl Coenzyme A Hydrolase, EC 3.1.2.2
   clupanodonyl CoA + H2O → clupanodonic acid + CoA + H+  (cytoplasm)
   Genes: WP_032451838.1 or BN1223_RS10730

17. Palmitoyl Coenzyme A Hydrolase, EC 3.1.2.2
   11Z,14Z,17Z-Eicosatrienoyl Coenzyme A + H2O → 11,14,17-Eicosatrienoic acid + CoA + H+  (cytoplasm)
   Genes: BN1223_RS10730 or WP_032451838.1

18. Palmitoyl Coenzyme A Hydrolase, EC 3.1.2.2
   adrenyl coenzyme A + H2O → adrenic acid + CoA + H+  (cytoplasm)
   Genes: BN1223_RS10730 or WP_032451838.1

19. Palmitoyl-CoA:retinol O-acyltransferase
   O2 + Palmitoyl-CoA (n-C16:0CoA) + All-trans-Retinol → Retinyl Palmitate + CoA + H2O  (cytoplasm)
   Genes: WP_004145631.1 or WP_002913196.1 or BN1223_RS05810

20. (5-Glutamyl)-Peptide:Amino-Acid 5-Glutamyltransferase Arachidonic Acid Metabolism, EC 3.4.19.14
   H2O + leukotriene C4(2-) ⇌ L-glutamate + Leukotriene D4  (cytoplasm)
   Genes: WP_004141994.1

Genes: BN1223_RS09480, BN1223_RS25380, BN1223_RS19835, BN1223_RS15985, BN1223_RS03765, BN1223_RS01180, WP_002895166.1, BN1223_RS05220, BN1223_RS05240, WP_004145372.1, WP_004143996.1, WP_032451838.1, BN1223_RS10730, BN1223_RS25375, BN1223_RS19840, BN1223_RS05985, WP_004140114.1, WP_004145373.1, BN1223_RS05235, WP_004145631.1, WP_002913196.1, BN1223_RS05810, WP_004141994.1

Subsystem: Fatty acid oxidation